2-acylglycerol O-acyltransferase 1 (gene MOGAT1, UniProt Q96PD6, HMDBP04645, locus 2q36.1); also called Acyl-CoA:monoacylglycerol acyltransferase 1, Diacylglycerol O-acyltransferase candidate 2, Diacylglycerol acyltransferase 2-like protein 1, MGAT1, Monoacylglycerol O-acyltransferase 1, hDC2 (part 10 of 28)

Organism: Homo sapiens

Associated metabolites:
TG(22:0/22:2(13Z,16Z)/18:3(6Z,9Z,12Z)); TG(22:0/22:2(13Z,16Z)/20:2n6); TG(22:0/22:2(13Z,16Z)/20:3n6); TG(22:0/22:2(13Z,16Z)/20:4(5Z,8Z,11Z,14Z)); TG(22:0/22:2(13Z,16Z)/22:2(13Z,16Z)); TG(22:0/22:2(13Z,16Z)/22:4(7Z,10Z,13Z,16Z)); TG(22:0/22:2(13Z,16Z)/22:5(4Z,7Z,10Z,13Z,16Z)); TG(22:0/22:2(13Z,16Z)/18:3(9Z,12Z,15Z)); TG(22:0/22:2(13Z,16Z)/18:4(6Z,9Z,12Z,15Z)); TG(22:0/22:2(13Z,16Z)/20:4(8Z,11Z,14Z,17Z)); TG(22:0/22:2(13Z,16Z)/20:5(5Z,8Z,11Z,14Z,17Z)); TG(22:0/22:2(13Z,16Z)/22:5(7Z,10Z,13Z,16Z,19Z)); TG(22:0/22:2(13Z,16Z)/22:6(4Z,7Z,10Z,13Z,16Z,19Z)); TG(22:0/22:2(13Z,16Z)/O-18:0); TG(22:0/22:4(7Z,10Z,13Z,16Z)/22:0); TG(22:0/22:4(7Z,10Z,13Z,16Z)/24:0); TG(22:0/22:4(7Z,10Z,13Z,16Z)/14:1(9Z)); TG(22:0/22:4(7Z,10Z,13Z,16Z)/16:1(9Z)); TG(22:0/22:4(7Z,10Z,13Z,16Z)/18:1(11Z)); TG(22:0/22:4(7Z,10Z,13Z,16Z)/18:1(9Z)); TG(22:0/22:4(7Z,10Z,13Z,16Z)/20:1(11Z)); TG(22:0/22:4(7Z,10Z,13Z,16Z)/20:3(5Z,8Z,11Z)); TG(22:0/22:4(7Z,10Z,13Z,16Z)/22:1(13Z)); TG(22:0/22:4(7Z,10Z,13Z,16Z)/24:1(15Z)); TG(22:0/22:4(7Z,10Z,13Z,16Z)/18:2(9Z,12Z)); TG(22:0/22:4(7Z,10Z,13Z,16Z)/18:3(6Z,9Z,12Z)); TG(22:0/22:4(7Z,10Z,13Z,16Z)/20:2n6); TG(22:0/22:4(7Z,10Z,13Z,16Z)/20:3n6); TG(22:0/22:4(7Z,10Z,13Z,16Z)/20:4(5Z,8Z,11Z,14Z)); TG(22:0/22:4(7Z,10Z,13Z,16Z)/22:2(13Z,16Z)); TG(22:0/22:4(7Z,10Z,13Z,16Z)/22:4(7Z,10Z,13Z,16Z)); TG(22:0/22:4(7Z,10Z,13Z,16Z)/22:5(4Z,7Z,10Z,13Z,16Z)); TG(22:0/22:4(7Z,10Z,13Z,16Z)/18:3(9Z,12Z,15Z)); TG(22:0/22:4(7Z,10Z,13Z,16Z)/18:4(6Z,9Z,12Z,15Z)); TG(22:0/22:4(7Z,10Z,13Z,16Z)/20:4(8Z,11Z,14Z,17Z)); TG(22:0/22:4(7Z,10Z,13Z,16Z)/20:5(5Z,8Z,11Z,14Z,17Z)); TG(22:0/22:4(7Z,10Z,13Z,16Z)/22:5(7Z,10Z,13Z,16Z,19Z)); TG(22:0/22:4(7Z,10Z,13Z,16Z)/22:6(4Z,7Z,10Z,13Z,16Z,19Z)); TG(22:0/22:4(7Z,10Z,13Z,16Z)/O-18:0); TG(22:0/22:5(4Z,7Z,10Z,13Z,16Z)/22:0); TG(22:0/22:5(4Z,7Z,10Z,13Z,16Z)/24:0); TG(22:0/22:5(4Z,7Z,10Z,13Z,16Z)/14:1(9Z)); TG(22:0/22:5(4Z,7Z,10Z,13Z,16Z)/16:1(9Z)); TG(22:0/22:5(4Z,7Z,10Z,13Z,16Z)/18:1(11Z)); TG(22:0/22:5(4Z,7Z,10Z,13Z,16Z)/18:1(9Z)); TG(22:0/22:5(4Z,7Z,10Z,13Z,16Z)/20:1(11Z)); TG(22:0/22:5(4Z,7Z,10Z,13Z,16Z)/20:3(5Z,8Z,11Z)); TG(22:0/22:5(4Z,7Z,10Z,13Z,16Z)/22:1(13Z)); TG(22:0/22:5(4Z,7Z,10Z,13Z,16Z)/24:1(15Z)); TG(22:0/22:5(4Z,7Z,10Z,13Z,16Z)/18:2(9Z,12Z)); TG(22:0/22:5(4Z,7Z,10Z,13Z,16Z)/18:3(6Z,9Z,12Z)); TG(22:0/22:5(4Z,7Z,10Z,13Z,16Z)/20:2n6); TG(22:0/22:5(4Z,7Z,10Z,13Z,16Z)/20:3n6); TG(22:0/22:5(4Z,7Z,10Z,13Z,16Z)/20:4(5Z,8Z,11Z,14Z)); TG(22:0/22:5(4Z,7Z,10Z,13Z,16Z)/22:2(13Z,16Z)); TG(22:0/22:5(4Z,7Z,10Z,13Z,16Z)/22:4(7Z,10Z,13Z,16Z)); TG(22:0/22:5(4Z,7Z,10Z,13Z,16Z)/22:5(4Z,7Z,10Z,13Z,16Z)); TG(22:0/22:5(4Z,7Z,10Z,13Z,16Z)/18:3(9Z,12Z,15Z)); TG(22:0/22:5(4Z,7Z,10Z,13Z,16Z)/18:4(6Z,9Z,12Z,15Z)); TG(22:0/22:5(4Z,7Z,10Z,13Z,16Z)/20:4(8Z,11Z,14Z,17Z)); TG(22:0/22:5(4Z,7Z,10Z,13Z,16Z)/20:5(5Z,8Z,11Z,14Z,17Z)); TG(22:0/22:5(4Z,7Z,10Z,13Z,16Z)/22:5(7Z,10Z,13Z,16Z,19Z)); TG(22:0/22:5(4Z,7Z,10Z,13Z,16Z)/22:6(4Z,7Z,10Z,13Z,16Z,19Z)); TG(22:0/22:5(4Z,7Z,10Z,13Z,16Z)/O-18:0); TG(22:0/18:3(9Z,12Z,15Z)/22:0); TG(22:0/18:3(9Z,12Z,15Z)/24:0); TG(22:0/18:3(9Z,12Z,15Z)/14:1(9Z)); TG(22:0/18:3(9Z,12Z,15Z)/16:1(9Z)); TG(22:0/18:3(9Z,12Z,15Z)/18:1(11Z)); TG(22:0/18:3(9Z,12Z,15Z)/18:1(9Z)); TG(22:0/18:3(9Z,12Z,15Z)/20:1(11Z)); TG(22:0/18:3(9Z,12Z,15Z)/20:3(5Z,8Z,11Z)); TG(22:0/18:3(9Z,12Z,15Z)/22:1(13Z)); TG(22:0/18:3(9Z,12Z,15Z)/24:1(15Z)); TG(22:0/18:3(9Z,12Z,15Z)/18:2(9Z,12Z)); TG(22:0/18:3(9Z,12Z,15Z)/18:3(6Z,9Z,12Z)); TG(22:0/18:3(9Z,12Z,15Z)/20:2n6); TG(22:0/18:3(9Z,12Z,15Z)/20:3n6); TG(22:0/18:3(9Z,12Z,15Z)/20:4(5Z,8Z,11Z,14Z)); TG(22:0/18:3(9Z,12Z,15Z)/22:2(13Z,16Z)); TG(22:0/18:3(9Z,12Z,15Z)/22:4(7Z,10Z,13Z,16Z)); TG(22:0/18:3(9Z,12Z,15Z)/22:5(4Z,7Z,10Z,13Z,16Z)); TG(22:0/18:3(9Z,12Z,15Z)/18:3(9Z,12Z,15Z)); TG(22:0/18:3(9Z,12Z,15Z)/18:4(6Z,9Z,12Z,15Z)); TG(22:0/18:3(9Z,12Z,15Z)/20:4(8Z,11Z,14Z,17Z)); TG(22:0/18:3(9Z,12Z,15Z)/20:5(5Z,8Z,11Z,14Z,17Z)); TG(22:0/18:3(9Z,12Z,15Z)/22:5(7Z,10Z,13Z,16Z,19Z)); TG(22:0/18:3(9Z,12Z,15Z)/22:6(4Z,7Z,10Z,13Z,16Z,19Z)); TG(22:0/18:3(9Z,12Z,15Z)/O-18:0); TG(22:0/18:4(6Z,9Z,12Z,15Z)/22:0); TG(22:0/18:4(6Z,9Z,12Z,15Z)/24:0); TG(22:0/18:4(6Z,9Z,12Z,15Z)/14:1(9Z)); TG(22:0/18:4(6Z,9Z,12Z,15Z)/16:1(9Z)); TG(22:0/18:4(6Z,9Z,12Z,15Z)/18:1(11Z)); TG(22:0/18:4(6Z,9Z,12Z,15Z)/18:1(9Z)); TG(22:0/18:4(6Z,9Z,12Z,15Z)/20:1(11Z)); TG(22:0/18:4(6Z,9Z,12Z,15Z)/20:3(5Z,8Z,11Z)); TG(22:0/18:4(6Z,9Z,12Z,15Z)/22:1(13Z)); TG(22:0/18:4(6Z,9Z,12Z,15Z)/24:1(15Z)); TG(22:0/18:4(6Z,9Z,12Z,15Z)/18:2(9Z,12Z)); TG(22:0/18:4(6Z,9Z,12Z,15Z)/18:3(6Z,9Z,12Z)); TG(22:0/18:4(6Z,9Z,12Z,15Z)/20:2n6); TG(22:0/18:4(6Z,9Z,12Z,15Z)/20:3n6); TG(22:0/18:4(6Z,9Z,12Z,15Z)/20:4(5Z,8Z,11Z,14Z)); TG(22:0/18:4(6Z,9Z,12Z,15Z)/22:2(13Z,16Z)); TG(22:0/18:4(6Z,9Z,12Z,15Z)/22:4(7Z,10Z,13Z,16Z)); TG(22:0/18:4(6Z,9Z,12Z,15Z)/22:5(4Z,7Z,10Z,13Z,16Z)); TG(22:0/18:4(6Z,9Z,12Z,15Z)/18:3(9Z,12Z,15Z)); TG(22:0/18:4(6Z,9Z,12Z,15Z)/18:4(6Z,9Z,12Z,15Z)); TG(22:0/18:4(6Z,9Z,12Z,15Z)/20:4(8Z,11Z,14Z,17Z)); TG(22:0/18:4(6Z,9Z,12Z,15Z)/20:5(5Z,8Z,11Z,14Z,17Z)); TG(22:0/18:4(6Z,9Z,12Z,15Z)/22:5(7Z,10Z,13Z,16Z,19Z)); TG(22:0/18:4(6Z,9Z,12Z,15Z)/22:6(4Z,7Z,10Z,13Z,16Z,19Z)); TG(22:0/18:4(6Z,9Z,12Z,15Z)/O-18:0); TG(22:0/20:4(8Z,11Z,14Z,17Z)/22:0); TG(22:0/20:4(8Z,11Z,14Z,17Z)/24:0); TG(22:0/20:4(8Z,11Z,14Z,17Z)/14:1(9Z)); TG(22:0/20:4(8Z,11Z,14Z,17Z)/16:1(9Z)); TG(22:0/20:4(8Z,11Z,14Z,17Z)/18:1(11Z)); TG(22:0/20:4(8Z,11Z,14Z,17Z)/18:1(9Z)); TG(22:0/20:4(8Z,11Z,14Z,17Z)/20:1(11Z)); TG(22:0/20:4(8Z,11Z,14Z,17Z)/20:3(5Z,8Z,11Z)); TG(22:0/20:4(8Z,11Z,14Z,17Z)/22:1(13Z)); TG(22:0/20:4(8Z,11Z,14Z,17Z)/24:1(15Z)); TG(22:0/20:4(8Z,11Z,14Z,17Z)/18:2(9Z,12Z)); TG(22:0/20:4(8Z,11Z,14Z,17Z)/18:3(6Z,9Z,12Z)); TG(22:0/20:4(8Z,11Z,14Z,17Z)/20:2n6); TG(22:0/20:4(8Z,11Z,14Z,17Z)/20:3n6); TG(22:0/20:4(8Z,11Z,14Z,17Z)/20:4(5Z,8Z,11Z,14Z)); TG(22:0/20:4(8Z,11Z,14Z,17Z)/22:2(13Z,16Z)); TG(22:0/20:4(8Z,11Z,14Z,17Z)/22:4(7Z,10Z,13Z,16Z)); TG(22:0/20:4(8Z,11Z,14Z,17Z)/22:5(4Z,7Z,10Z,13Z,16Z)); TG(22:0/20:4(8Z,11Z,14Z,17Z)/18:3(9Z,12Z,15Z)); TG(22:0/20:4(8Z,11Z,14Z,17Z)/18:4(6Z,9Z,12Z,15Z)); TG(22:0/20:4(8Z,11Z,14Z,17Z)/20:4(8Z,11Z,14Z,17Z)); TG(22:0/20:4(8Z,11Z,14Z,17Z)/20:5(5Z,8Z,11Z,14Z,17Z)); TG(22:0/20:4(8Z,11Z,14Z,17Z)/22:5(7Z,10Z,13Z,16Z,19Z)); TG(22:0/20:4(8Z,11Z,14Z,17Z)/22:6(4Z,7Z,10Z,13Z,16Z,19Z)); TG(22:0/20:4(8Z,11Z,14Z,17Z)/O-18:0); TG(22:0/20:5(5Z,8Z,11Z,14Z,17Z)/22:0); TG(22:0/20:5(5Z,8Z,11Z,14Z,17Z)/24:0); TG(22:0/20:5(5Z,8Z,11Z,14Z,17Z)/14:1(9Z)); TG(22:0/20:5(5Z,8Z,11Z,14Z,17Z)/16:1(9Z)); TG(22:0/20:5(5Z,8Z,11Z,14Z,17Z)/18:1(11Z)); TG(22:0/20:5(5Z,8Z,11Z,14Z,17Z)/18:1(9Z)); TG(22:0/20:5(5Z,8Z,11Z,14Z,17Z)/20:1(11Z)); TG(22:0/20:5(5Z,8Z,11Z,14Z,17Z)/20:3(5Z,8Z,11Z)); TG(22:0/20:5(5Z,8Z,11Z,14Z,17Z)/22:1(13Z)); TG(22:0/20:5(5Z,8Z,11Z,14Z,17Z)/24:1(15Z)); TG(22:0/20:5(5Z,8Z,11Z,14Z,17Z)/18:2(9Z,12Z)); TG(22:0/20:5(5Z,8Z,11Z,14Z,17Z)/18:3(6Z,9Z,12Z)); TG(22:0/20:5(5Z,8Z,11Z,14Z,17Z)/20:2n6); TG(22:0/20:5(5Z,8Z,11Z,14Z,17Z)/20:3n6); TG(22:0/20:5(5Z,8Z,11Z,14Z,17Z)/20:4(5Z,8Z,11Z,14Z)); TG(22:0/20:5(5Z,8Z,11Z,14Z,17Z)/22:2(13Z,16Z)); TG(22:0/20:5(5Z,8Z,11Z,14Z,17Z)/22:4(7Z,10Z,13Z,16Z)); TG(22:0/20:5(5Z,8Z,11Z,14Z,17Z)/22:5(4Z,7Z,10Z,13Z,16Z)); TG(22:0/20:5(5Z,8Z,11Z,14Z,17Z)/18:3(9Z,12Z,15Z)); TG(22:0/20:5(5Z,8Z,11Z,14Z,17Z)/18:4(6Z,9Z,12Z,15Z)); TG(22:0/20:5(5Z,8Z,11Z,14Z,17Z)/20:4(8Z,11Z,14Z,17Z)); TG(22:0/20:5(5Z,8Z,11Z,14Z,17Z)/20:5(5Z,8Z,11Z,14Z,17Z)); TG(22:0/20:5(5Z,8Z,11Z,14Z,17Z)/22:5(7Z,10Z,13Z,16Z,19Z)); TG(22:0/20:5(5Z,8Z,11Z,14Z,17Z)/22:6(4Z,7Z,10Z,13Z,16Z,19Z)); TG(22:0/20:5(5Z,8Z,11Z,14Z,17Z)/O-18:0); TG(22:0/22:5(7Z,10Z,13Z,16Z,19Z)/22:0); TG(22:0/22:5(7Z,10Z,13Z,16Z,19Z)/24:0); TG(22:0/22:5(7Z,10Z,13Z,16Z,19Z)/14:1(9Z)); TG(22:0/22:5(7Z,10Z,13Z,16Z,19Z)/16:1(9Z)); TG(22:0/22:5(7Z,10Z,13Z,16Z,19Z)/18:1(11Z)); TG(22:0/22:5(7Z,10Z,13Z,16Z,19Z)/18:1(9Z)); TG(22:0/22:5(7Z,10Z,13Z,16Z,19Z)/20:1(11Z)); TG(22:0/22:5(7Z,10Z,13Z,16Z,19Z)/20:3(5Z,8Z,11Z)); TG(22:0/22:5(7Z,10Z,13Z,16Z,19Z)/22:1(13Z)); TG(22:0/22:5(7Z,10Z,13Z,16Z,19Z)/24:1(15Z)); TG(22:0/22:5(7Z,10Z,13Z,16Z,19Z)/18:2(9Z,12Z)); TG(22:0/22:5(7Z,10Z,13Z,16Z,19Z)/18:3(6Z,9Z,12Z)); TG(22:0/22:5(7Z,10Z,13Z,16Z,19Z)/20:2n6); TG(22:0/22:5(7Z,10Z,13Z,16Z,19Z)/20:3n6); TG(22:0/22:5(7Z,10Z,13Z,16Z,19Z)/20:4(5Z,8Z,11Z,14Z)); TG(22:0/22:5(7Z,10Z,13Z,16Z,19Z)/22:2(13Z,16Z)); TG(22:0/22:5(7Z,10Z,13Z,16Z,19Z)/22:4(7Z,10Z,13Z,16Z)); TG(22:0/22:5(7Z,10Z,13Z,16Z,19Z)/22:5(4Z,7Z,10Z,13Z,16Z)); TG(22:0/22:5(7Z,10Z,13Z,16Z,19Z)/18:3(9Z,12Z,15Z)); TG(22:0/22:5(7Z,10Z,13Z,16Z,19Z)/18:4(6Z,9Z,12Z,15Z)); TG(22:0/22:5(7Z,10Z,13Z,16Z,19Z)/20:4(8Z,11Z,14Z,17Z)); TG(22:0/22:5(7Z,10Z,13Z,16Z,19Z)/20:5(5Z,8Z,11Z,14Z,17Z)); TG(22:0/22:5(7Z,10Z,13Z,16Z,19Z)/22:5(7Z,10Z,13Z,16Z,19Z)); TG(22:0/22:5(7Z,10Z,13Z,16Z,19Z)/22:6(4Z,7Z,10Z,13Z,16Z,19Z)); TG(22:0/22:5(7Z,10Z,13Z,16Z,19Z)/O-18:0); TG(22:0/22:6(4Z,7Z,10Z,13Z,16Z,19Z)/22:0); TG(22:0/22:6(4Z,7Z,10Z,13Z,16Z,19Z)/24:0); TG(22:0/22:6(4Z,7Z,10Z,13Z,16Z,19Z)/14:1(9Z)); TG(22:0/22:6(4Z,7Z,10Z,13Z,16Z,19Z)/16:1(9Z)); TG(22:0/22:6(4Z,7Z,10Z,13Z,16Z,19Z)/18:1(11Z)); TG(22:0/22:6(4Z,7Z,10Z,13Z,16Z,19Z)/18:1(9Z)); TG(22:0/22:6(4Z,7Z,10Z,13Z,16Z,19Z)/20:1(11Z)); TG(22:0/22:6(4Z,7Z,10Z,13Z,16Z,19Z)/20:3(5Z,8Z,11Z)); TG(22:0/22:6(4Z,7Z,10Z,13Z,16Z,19Z)/22:1(13Z)); TG(22:0/22:6(4Z,7Z,10Z,13Z,16Z,19Z)/24:1(15Z)); TG(22:0/22:6(4Z,7Z,10Z,13Z,16Z,19Z)/18:2(9Z,12Z)); TG(22:0/22:6(4Z,7Z,10Z,13Z,16Z,19Z)/18:3(6Z,9Z,12Z)); TG(22:0/22:6(4Z,7Z,10Z,13Z,16Z,19Z)/20:2n6); TG(22:0/22:6(4Z,7Z,10Z,13Z,16Z,19Z)/20:3n6); TG(22:0/22:6(4Z,7Z,10Z,13Z,16Z,19Z)/20:4(5Z,8Z,11Z,14Z)); TG(22:0/22:6(4Z,7Z,10Z,13Z,16Z,19Z)/22:2(13Z,16Z)); TG(22:0/22:6(4Z,7Z,10Z,13Z,16Z,19Z)/22:4(7Z,10Z,13Z,16Z)); TG(22:0/22:6(4Z,7Z,10Z,13Z,16Z,19Z)/22:5(4Z,7Z,10Z,13Z,16Z)); TG(22:0/22:6(4Z,7Z,10Z,13Z,16Z,19Z)/18:3(9Z,12Z,15Z)); TG(22:0/22:6(4Z,7Z,10Z,13Z,16Z,19Z)/18:4(6Z,9Z,12Z,15Z)); TG(22:0/22:6(4Z,7Z,10Z,13Z,16Z,19Z)/20:4(8Z,11Z,14Z,17Z)); TG(22:0/22:6(4Z,7Z,10Z,13Z,16Z,19Z)/20:5(5Z,8Z,11Z,14Z,17Z)); TG(22:0/22:6(4Z,7Z,10Z,13Z,16Z,19Z)/22:5(7Z,10Z,13Z,16Z,19Z)); TG(22:0/22:6(4Z,7Z,10Z,13Z,16Z,19Z)/22:6(4Z,7Z,10Z,13Z,16Z,19Z)); TG(22:0/22:6(4Z,7Z,10Z,13Z,16Z,19Z)/O-18:0); TG(22:0/O-18:0/22:0); TG(22:0/O-18:0/24:0); TG(22:0/O-18:0/14:1(9Z)); TG(22:0/O-18:0/16:1(9Z)); TG(22:0/O-18:0/18:1(11Z)); TG(22:0/O-18:0/18:1(9Z)); TG(22:0/O-18:0/20:1(11Z)); TG(22:0/O-18:0/20:3(5Z,8Z,11Z)); TG(22:0/O-18:0/22:1(13Z)); TG(22:0/O-18:0/24:1(15Z)); TG(22:0/O-18:0/18:2(9Z,12Z)); TG(22:0/O-18:0/18:3(6Z,9Z,12Z)); TG(22:0/O-18:0/20:2n6); TG(22:0/O-18:0/20:3n6); TG(22:0/O-18:0/20:4(5Z,8Z,11Z,14Z)); TG(22:0/O-18:0/22:2(13Z,16Z)); TG(22:0/O-18:0/22:4(7Z,10Z,13Z,16Z)); TG(22:0/O-18:0/22:5(4Z,7Z,10Z,13Z,16Z)); TG(22:0/O-18:0/18:3(9Z,12Z,15Z)); TG(22:0/O-18:0/18:4(6Z,9Z,12Z,15Z)); TG(22:0/O-18:0/20:4(8Z,11Z,14Z,17Z)); TG(22:0/O-18:0/20:5(5Z,8Z,11Z,14Z,17Z)); TG(22:0/O-18:0/22:5(7Z,10Z,13Z,16Z,19Z)); TG(22:0/O-18:0/22:6(4Z,7Z,10Z,13Z,16Z,19Z)); TG(24:0/14:0/24:0); TG(24:0/14:0/14:1(9Z)); TG(24:0/14:0/16:1(9Z)); TG(24:0/14:0/18:1(11Z)); TG(24:0/14:0/18:1(9Z)); TG(24:0/14:0/20:1(11Z)); TG(24:0/14:0/20:3(5Z,8Z,11Z)); TG(24:0/14:0/22:1(13Z)); TG(24:0/14:0/24:1(15Z)); TG(24:0/14:0/18:2(9Z,12Z)); TG(24:0/14:0/18:3(6Z,9Z,12Z)); TG(24:0/14:0/20:2n6); TG(24:0/14:0/20:3n6); TG(24:0/14:0/20:4(5Z,8Z,11Z,14Z)); TG(24:0/14:0/22:2(13Z,16Z)); TG(24:0/14:0/22:4(7Z,10Z,13Z,16Z)); TG(24:0/14:0/22:5(4Z,7Z,10Z,13Z,16Z)); TG(24:0/14:0/18:3(9Z,12Z,15Z)); TG(24:0/14:0/18:4(6Z,9Z,12Z,15Z)); TG(24:0/14:0/20:4(8Z,11Z,14Z,17Z)); TG(24:0/14:0/20:5(5Z,8Z,11Z,14Z,17Z)); TG(24:0/14:0/22:5(7Z,10Z,13Z,16Z,19Z)); TG(24:0/14:0/22:6(4Z,7Z,10Z,13Z,16Z,19Z)); TG(24:0/14:0/O-18:0); TG(24:0/15:0/24:0); TG(24:0/15:0/14:1(9Z)); TG(24:0/15:0/16:1(9Z)); TG(24:0/15:0/18:1(11Z)); TG(24:0/15:0/18:1(9Z)); TG(24:0/15:0/20:1(11Z)); TG(24:0/15:0/20:3(5Z,8Z,11Z)); TG(24:0/15:0/22:1(13Z)); TG(24:0/15:0/24:1(15Z)); TG(24:0/15:0/18:2(9Z,12Z)); TG(24:0/15:0/18:3(6Z,9Z,12Z)); TG(24:0/15:0/20:2n6); TG(24:0/15:0/20:3n6); TG(24:0/15:0/20:4(5Z,8Z,11Z,14Z)); TG(24:0/15:0/22:2(13Z,16Z)); TG(24:0/15:0/22:4(7Z,10Z,13Z,16Z)); TG(24:0/15:0/22:5(4Z,7Z,10Z,13Z,16Z)); TG(24:0/15:0/18:3(9Z,12Z,15Z)); TG(24:0/15:0/18:4(6Z,9Z,12Z,15Z)); TG(24:0/15:0/20:4(8Z,11Z,14Z,17Z)); TG(24:0/15:0/20:5(5Z,8Z,11Z,14Z,17Z)); TG(24:0/15:0/22:5(7Z,10Z,13Z,16Z,19Z)); TG(24:0/15:0/22:6(4Z,7Z,10Z,13Z,16Z,19Z)); TG(24:0/15:0/O-18:0); TG(24:0/16:0/24:0); TG(24:0/16:0/14:1(9Z)); TG(24:0/16:0/16:1(9Z)); TG(24:0/16:0/18:1(11Z)); TG(24:0/16:0/18:1(9Z)); TG(24:0/16:0/20:1(11Z)); TG(24:0/16:0/20:3(5Z,8Z,11Z)); TG(24:0/16:0/22:1(13Z)); TG(24:0/16:0/24:1(15Z)); TG(24:0/16:0/18:2(9Z,12Z)); TG(24:0/16:0/18:3(6Z,9Z,12Z)); TG(24:0/16:0/20:2n6); TG(24:0/16:0/20:3n6); TG(24:0/16:0/20:4(5Z,8Z,11Z,14Z)); TG(24:0/16:0/22:2(13Z,16Z)); TG(24:0/16:0/22:4(7Z,10Z,13Z,16Z)); TG(24:0/16:0/22:5(4Z,7Z,10Z,13Z,16Z)); TG(24:0/16:0/18:3(9Z,12Z,15Z)); TG(24:0/16:0/18:4(6Z,9Z,12Z,15Z)); TG(24:0/16:0/20:4(8Z,11Z,14Z,17Z)); TG(24:0/16:0/20:5(5Z,8Z,11Z,14Z,17Z)); TG(24:0/16:0/22:5(7Z,10Z,13Z,16Z,19Z)); TG(24:0/16:0/22:6(4Z,7Z,10Z,13Z,16Z,19Z)); TG(24:0/16:0/O-18:0); TG(24:0/18:0/24:0); TG(24:0/18:0/14:1(9Z)); TG(24:0/18:0/16:1(9Z)); TG(24:0/18:0/18:1(11Z)); TG(24:0/18:0/18:1(9Z)); TG(24:0/18:0/20:1(11Z)); TG(24:0/18:0/20:3(5Z,8Z,11Z)); TG(24:0/18:0/22:1(13Z)); TG(24:0/18:0/24:1(15Z)); TG(24:0/18:0/18:2(9Z,12Z)); TG(24:0/18:0/18:3(6Z,9Z,12Z)); TG(24:0/18:0/20:2n6); TG(24:0/18:0/20:3n6); TG(24:0/18:0/20:4(5Z,8Z,11Z,14Z)); TG(24:0/18:0/22:2(13Z,16Z)); TG(24:0/18:0/22:4(7Z,10Z,13Z,16Z)); TG(24:0/18:0/22:5(4Z,7Z,10Z,13Z,16Z)); TG(24:0/18:0/18:3(9Z,12Z,15Z)); TG(24:0/18:0/18:4(6Z,9Z,12Z,15Z)); TG(24:0/18:0/20:4(8Z,11Z,14Z,17Z)); TG(24:0/18:0/20:5(5Z,8Z,11Z,14Z,17Z)); TG(24:0/18:0/22:5(7Z,10Z,13Z,16Z,19Z)); TG(24:0/18:0/22:6(4Z,7Z,10Z,13Z,16Z,19Z)); TG(24:0/18:0/O-18:0); TG(24:0/20:0/24:0); TG(24:0/20:0/14:1(9Z)); TG(24:0/20:0/16:1(9Z)); TG(24:0/20:0/18:1(11Z)); TG(24:0/20:0/18:1(9Z)); TG(24:0/20:0/20:1(11Z)); TG(24:0/20:0/20:3(5Z,8Z,11Z)); TG(24:0/20:0/22:1(13Z)); TG(24:0/20:0/24:1(15Z)); TG(24:0/20:0/18:2(9Z,12Z)); TG(24:0/20:0/18:3(6Z,9Z,12Z)); TG(24:0/20:0/20:2n6); TG(24:0/20:0/20:3n6); TG(24:0/20:0/20:4(5Z,8Z,11Z,14Z)); TG(24:0/20:0/22:2(13Z,16Z)); TG(24:0/20:0/22:4(7Z,10Z,13Z,16Z)); TG(24:0/20:0/22:5(4Z,7Z,10Z,13Z,16Z)); TG(24:0/20:0/18:3(9Z,12Z,15Z)); TG(24:0/20:0/18:4(6Z,9Z,12Z,15Z)); TG(24:0/20:0/20:4(8Z,11Z,14Z,17Z)); TG(24:0/20:0/20:5(5Z,8Z,11Z,14Z,17Z)); TG(24:0/20:0/22:5(7Z,10Z,13Z,16Z,19Z)); TG(24:0/20:0/22:6(4Z,7Z,10Z,13Z,16Z,19Z)); TG(24:0/20:0/O-18:0); TG(24:0/22:0/24:0); TG(24:0/22:0/14:1(9Z)); TG(24:0/22:0/16:1(9Z)); TG(24:0/22:0/18:1(11Z)); TG(24:0/22:0/18:1(9Z)); TG(24:0/22:0/20:1(11Z)); TG(24:0/22:0/20:3(5Z,8Z,11Z)); TG(24:0/22:0/22:1(13Z)); TG(24:0/22:0/24:1(15Z)); TG(24:0/22:0/18:2(9Z,12Z)); TG(24:0/22:0/18:3(6Z,9Z,12Z)); TG(24:0/22:0/20:2n6); TG(24:0/22:0/20:3n6); TG(24:0/22:0/20:4(5Z,8Z,11Z,14Z)); TG(24:0/22:0/22:2(13Z,16Z)); TG(24:0/22:0/22:4(7Z,10Z,13Z,16Z)); TG(24:0/22:0/22:5(4Z,7Z,10Z,13Z,16Z)); TG(24:0/22:0/18:3(9Z,12Z,15Z)); TG(24:0/22:0/18:4(6Z,9Z,12Z,15Z)); TG(24:0/22:0/20:4(8Z,11Z,14Z,17Z)); TG(24:0/22:0/20:5(5Z,8Z,11Z,14Z,17Z)); TG(24:0/22:0/22:5(7Z,10Z,13Z,16Z,19Z)); TG(24:0/22:0/22:6(4Z,7Z,10Z,13Z,16Z,19Z)); TG(24:0/22:0/O-18:0); TG(24:0/24:0/24:0); TG(24:0/24:0/14:1(9Z)); TG(24:0/24:0/16:1(9Z)); TG(24:0/24:0/18:1(11Z)); TG(24:0/24:0/18:1(9Z)); TG(24:0/24:0/20:1(11Z)); TG(24:0/24:0/20:3(5Z,8Z,11Z)); TG(24:0/24:0/22:1(13Z)); TG(24:0/24:0/24:1(15Z)); TG(24:0/24:0/18:2(9Z,12Z)); TG(24:0/24:0/18:3(6Z,9Z,12Z)); TG(24:0/24:0/20:2n6); TG(24:0/24:0/20:3n6); TG(24:0/24:0/20:4(5Z,8Z,11Z,14Z)); TG(24:0/24:0/22:2(13Z,16Z)); TG(24:0/24:0/22:4(7Z,10Z,13Z,16Z)); TG(24:0/24:0/22:5(4Z,7Z,10Z,13Z,16Z)); TG(24:0/24:0/18:3(9Z,12Z,15Z)); TG(24:0/24:0/18:4(6Z,9Z,12Z,15Z)); TG(24:0/24:0/20:4(8Z,11Z,14Z,17Z)); TG(24:0/24:0/20:5(5Z,8Z,11Z,14Z,17Z)); TG(24:0/24:0/22:5(7Z,10Z,13Z,16Z,19Z)); TG(24:0/24:0/22:6(4Z,7Z,10Z,13Z,16Z,19Z)); TG(24:0/24:0/O-18:0); TG(24:0/14:1(9Z)/24:0); TG(24:0/14:1(9Z)/14:1(9Z)); TG(24:0/14:1(9Z)/16:1(9Z)); TG(24:0/14:1(9Z)/18:1(11Z)); TG(24:0/14:1(9Z)/18:1(9Z)); TG(24:0/14:1(9Z)/20:1(11Z)); TG(24:0/14:1(9Z)/20:3(5Z,8Z,11Z)); TG(24:0/14:1(9Z)/22:1(13Z)); TG(24:0/14:1(9Z)/24:1(15Z)); TG(24:0/14:1(9Z)/18:2(9Z,12Z)); TG(24:0/14:1(9Z)/18:3(6Z,9Z,12Z)); TG(24:0/14:1(9Z)/20:2n6); TG(24:0/14:1(9Z)/20:3n6); TG(24:0/14:1(9Z)/20:4(5Z,8Z,11Z,14Z)); TG(24:0/14:1(9Z)/22:2(13Z,16Z)); TG(24:0/14:1(9Z)/22:4(7Z,10Z,13Z,16Z)); TG(24:0/14:1(9Z)/22:5(4Z,7Z,10Z,13Z,16Z)); TG(24:0/14:1(9Z)/18:3(9Z,12Z,15Z)); TG(24:0/14:1(9Z)/18:4(6Z,9Z,12Z,15Z)); TG(24:0/14:1(9Z)/20:4(8Z,11Z,14Z,17Z)); TG(24:0/14:1(9Z)/20:5(5Z,8Z,11Z,14Z,17Z)); TG(24:0/14:1(9Z)/22:5(7Z,10Z,13Z,16Z,19Z)); TG(24:0/14:1(9Z)/22:6(4Z,7Z,10Z,13Z,16Z,19Z)); TG(24:0/14:1(9Z)/O-18:0); TG(24:0/16:1(9Z)/24:0); TG(24:0/16:1(9Z)/14:1(9Z)); TG(24:0/16:1(9Z)/16:1(9Z)); TG(24:0/16:1(9Z)/18:1(11Z)); TG(24:0/16:1(9Z)/18:1(9Z)); TG(24:0/16:1(9Z)/20:1(11Z)); TG(24:0/16:1(9Z)/20:3(5Z,8Z,11Z)); TG(24:0/16:1(9Z)/22:1(13Z)); TG(24:0/16:1(9Z)/24:1(15Z)); TG(24:0/16:1(9Z)/18:2(9Z,12Z)); TG(24:0/16:1(9Z)/18:3(6Z,9Z,12Z)); TG(24:0/16:1(9Z)/20:2n6); TG(24:0/16:1(9Z)/20:3n6); TG(24:0/16:1(9Z)/20:4(5Z,8Z,11Z,14Z)); TG(24:0/16:1(9Z)/22:2(13Z,16Z)); TG(24:0/16:1(9Z)/22:4(7Z,10Z,13Z,16Z)); TG(24:0/16:1(9Z)/22:5(4Z,7Z,10Z,13Z,16Z)); TG(24:0/16:1(9Z)/18:3(9Z,12Z,15Z)); TG(24:0/16:1(9Z)/18:4(6Z,9Z,12Z,15Z)); TG(24:0/16:1(9Z)/20:4(8Z,11Z,14Z,17Z)); TG(24:0/16:1(9Z)/20:5(5Z,8Z,11Z,14Z,17Z)); TG(24:0/16:1(9Z)/22:5(7Z,10Z,13Z,16Z,19Z)); TG(24:0/16:1(9Z)/22:6(4Z,7Z,10Z,13Z,16Z,19Z)); TG(24:0/16:1(9Z)/O-18:0); TG(24:0/18:1(11Z)/24:0); TG(24:0/18:1(11Z)/14:1(9Z)); TG(24:0/18:1(11Z)/16:1(9Z)); TG(24:0/18:1(11Z)/18:1(11Z)); TG(24:0/18:1(11Z)/18:1(9Z)); TG(24:0/18:1(11Z)/20:1(11Z)); TG(24:0/18:1(11Z)/20:3(5Z,8Z,11Z)); TG(24:0/18:1(11Z)/22:1(13Z)); TG(24:0/18:1(11Z)/24:1(15Z)); TG(24:0/18:1(11Z)/18:2(9Z,12Z)); TG(24:0/18:1(11Z)/18:3(6Z,9Z,12Z)); TG(24:0/18:1(11Z)/20:2n6); TG(24:0/18:1(11Z)/20:3n6); TG(24:0/18:1(11Z)/20:4(5Z,8Z,11Z,14Z)); TG(24:0/18:1(11Z)/22:2(13Z,16Z)); TG(24:0/18:1(11Z)/22:4(7Z,10Z,13Z,16Z)); TG(24:0/18:1(11Z)/22:5(4Z,7Z,10Z,13Z,16Z)); TG(24:0/18:1(11Z)/18:3(9Z,12Z,15Z)); TG(24:0/18:1(11Z)/18:4(6Z,9Z,12Z,15Z)); TG(24:0/18:1(11Z)/20:4(8Z,11Z,14Z,17Z)); TG(24:0/18:1(11Z)/20:5(5Z,8Z,11Z,14Z,17Z)); TG(24:0/18:1(11Z)/22:5(7Z,10Z,13Z,16Z,19Z)); TG(24:0/18:1(11Z)/22:6(4Z,7Z,10Z,13Z,16Z,19Z)); TG(24:0/18:1(11Z)/O-18:0); TG(24:0/18:1(9Z)/24:0); TG(24:0/18:1(9Z)/14:1(9Z)); TG(24:0/18:1(9Z)/16:1(9Z)); TG(24:0/18:1(9Z)/18:1(11Z)); TG(24:0/18:1(9Z)/18:1(9Z)); TG(24:0/18:1(9Z)/20:1(11Z)); TG(24:0/18:1(9Z)/20:3(5Z,8Z,11Z)); TG(24:0/18:1(9Z)/22:1(13Z)); TG(24:0/18:1(9Z)/24:1(15Z)); TG(24:0/18:1(9Z)/18:2(9Z,12Z)); TG(24:0/18:1(9Z)/18:3(6Z,9Z,12Z)); TG(24:0/18:1(9Z)/20:2n6); TG(24:0/18:1(9Z)/20:3n6); TG(24:0/18:1(9Z)/20:4(5Z,8Z,11Z,14Z)); TG(24:0/18:1(9Z)/22:2(13Z,16Z)); TG(24:0/18:1(9Z)/22:4(7Z,10Z,13Z,16Z)); TG(24:0/18:1(9Z)/22:5(4Z,7Z,10Z,13Z,16Z)); TG(24:0/18:1(9Z)/18:3(9Z,12Z,15Z)); TG(24:0/18:1(9Z)/18:4(6Z,9Z,12Z,15Z)); TG(24:0/18:1(9Z)/20:4(8Z,11Z,14Z,17Z)); TG(24:0/18:1(9Z)/20:5(5Z,8Z,11Z,14Z,17Z)); TG(24:0/18:1(9Z)/22:5(7Z,10Z,13Z,16Z,19Z)); TG(24:0/18:1(9Z)/22:6(4Z,7Z,10Z,13Z,16Z,19Z)); TG(24:0/18:1(9Z)/O-18:0); TG(24:0/20:1(11Z)/24:0); TG(24:0/20:1(11Z)/14:1(9Z)); TG(24:0/20:1(11Z)/16:1(9Z)); TG(24:0/20:1(11Z)/18:1(11Z)); TG(24:0/20:1(11Z)/18:1(9Z)); TG(24:0/20:1(11Z)/20:1(11Z)); TG(24:0/20:1(11Z)/20:3(5Z,8Z,11Z)); TG(24:0/20:1(11Z)/22:1(13Z)); TG(24:0/20:1(11Z)/24:1(15Z)); TG(24:0/20:1(11Z)/18:2(9Z,12Z)); TG(24:0/20:1(11Z)/18:3(6Z,9Z,12Z)); TG(24:0/20:1(11Z)/20:2n6); TG(24:0/20:1(11Z)/20:3n6); TG(24:0/20:1(11Z)/20:4(5Z,8Z,11Z,14Z)); TG(24:0/20:1(11Z)/22:2(13Z,16Z)); TG(24:0/20:1(11Z)/22:4(7Z,10Z,13Z,16Z)); TG(24:0/20:1(11Z)/22:5(4Z,7Z,10Z,13Z,16Z)); TG(24:0/20:1(11Z)/18:3(9Z,12Z,15Z)); TG(24:0/20:1(11Z)/18:4(6Z,9Z,12Z,15Z)); TG(24:0/20:1(11Z)/20:4(8Z,11Z,14Z,17Z)); TG(24:0/20:1(11Z)/20:5(5Z,8Z,11Z,14Z,17Z)); TG(24:0/20:1(11Z)/22:5(7Z,10Z,13Z,16Z,19Z)); TG(24:0/20:1(11Z)/22:6(4Z,7Z,10Z,13Z,16Z,19Z)); TG(24:0/20:1(11Z)/O-18:0); TG(24:0/20:3(5Z,8Z,11Z)/24:0); TG(24:0/20:3(5Z,8Z,11Z)/14:1(9Z)); TG(24:0/20:3(5Z,8Z,11Z)/16:1(9Z)); TG(24:0/20:3(5Z,8Z,11Z)/18:1(11Z)); TG(24:0/20:3(5Z,8Z,11Z)/18:1(9Z)); TG(24:0/20:3(5Z,8Z,11Z)/20:1(11Z)); TG(24:0/20:3(5Z,8Z,11Z)/20:3(5Z,8Z,11Z)); TG(24:0/20:3(5Z,8Z,11Z)/22:1(13Z)); TG(24:0/20:3(5Z,8Z,11Z)/24:1(15Z)); TG(24:0/20:3(5Z,8Z,11Z)/18:2(9Z,12Z)); TG(24:0/20:3(5Z,8Z,11Z)/18:3(6Z,9Z,12Z)); TG(24:0/20:3(5Z,8Z,11Z)/20:2n6); TG(24:0/20:3(5Z,8Z,11Z)/20:3n6); TG(24:0/20:3(5Z,8Z,11Z)/20:4(5Z,8Z,11Z,14Z)); TG(24:0/20:3(5Z,8Z,11Z)/22:2(13Z,16Z)); TG(24:0/20:3(5Z,8Z,11Z)/22:4(7Z,10Z,13Z,16Z)); TG(24:0/20:3(5Z,8Z,11Z)/22:5(4Z,7Z,10Z,13Z,16Z)); TG(24:0/20:3(5Z,8Z,11Z)/18:3(9Z,12Z,15Z)); TG(24:0/20:3(5Z,8Z,11Z)/18:4(6Z,9Z,12Z,15Z)); TG(24:0/20:3(5Z,8Z,11Z)/20:4(8Z,11Z,14Z,17Z)); TG(24:0/20:3(5Z,8Z,11Z)/20:5(5Z,8Z,11Z,14Z,17Z)); TG(24:0/20:3(5Z,8Z,11Z)/22:5(7Z,10Z,13Z,16Z,19Z)); TG(24:0/20:3(5Z,8Z,11Z)/22:6(4Z,7Z,10Z,13Z,16Z,19Z)); TG(24:0/20:3(5Z,8Z,11Z)/O-18:0); TG(24:0/22:1(13Z)/24:0); TG(24:0/22:1(13Z)/14:1(9Z)); TG(24:0/22:1(13Z)/16:1(9Z)); TG(24:0/22:1(13Z)/18:1(11Z)); TG(24:0/22:1(13Z)/18:1(9Z)); TG(24:0/22:1(13Z)/20:1(11Z)); TG(24:0/22:1(13Z)/20:3(5Z,8Z,11Z)); TG(24:0/22:1(13Z)/22:1(13Z)); TG(24:0/22:1(13Z)/24:1(15Z)); TG(24:0/22:1(13Z)/18:2(9Z,12Z)); TG(24:0/22:1(13Z)/18:3(6Z,9Z,12Z)); TG(24:0/22:1(13Z)/20:2n6); TG(24:0/22:1(13Z)/20:3n6); TG(24:0/22:1(13Z)/20:4(5Z,8Z,11Z,14Z)); TG(24:0/22:1(13Z)/22:2(13Z,16Z)); TG(24:0/22:1(13Z)/22:4(7Z,10Z,13Z,16Z)); TG(24:0/22:1(13Z)/22:5(4Z,7Z,10Z,13Z,16Z)); TG(24:0/22:1(13Z)/18:3(9Z,12Z,15Z)); TG(24:0/22:1(13Z)/18:4(6Z,9Z,12Z,15Z)); TG(24:0/22:1(13Z)/20:4(8Z,11Z,14Z,17Z)); TG(24:0/22:1(13Z)/20:5(5Z,8Z,11Z,14Z,17Z)); TG(24:0/22:1(13Z)/22:5(7Z,10Z,13Z,16Z,19Z)); TG(24:0/22:1(13Z)/22:6(4Z,7Z,10Z,13Z,16Z,19Z)); TG(24:0/22:1(13Z)/O-18:0); TG(24:0/24:1(15Z)/24:0); TG(24:0/24:1(15Z)/14:1(9Z)); TG(24:0/24:1(15Z)/16:1(9Z)); TG(24:0/24:1(15Z)/18:1(11Z)); TG(24:0/24:1(15Z)/18:1(9Z)); TG(24:0/24:1(15Z)/20:1(11Z)); TG(24:0/24:1(15Z)/20:3(5Z,8Z,11Z)); TG(24:0/24:1(15Z)/22:1(13Z)); TG(24:0/24:1(15Z)/24:1(15Z)); TG(24:0/24:1(15Z)/18:2(9Z,12Z)); TG(24:0/24:1(15Z)/18:3(6Z,9Z,12Z)); TG(24:0/24:1(15Z)/20:2n6); TG(24:0/24:1(15Z)/20:3n6); TG(24:0/24:1(15Z)/20:4(5Z,8Z,11Z,14Z)); TG(24:0/24:1(15Z)/22:2(13Z,16Z)); TG(24:0/24:1(15Z)/22:4(7Z,10Z,13Z,16Z)); TG(24:0/24:1(15Z)/22:5(4Z,7Z,10Z,13Z,16Z)); TG(24:0/24:1(15Z)/18:3(9Z,12Z,15Z)); TG(24:0/24:1(15Z)/18:4(6Z,9Z,12Z,15Z)); TG(24:0/24:1(15Z)/20:4(8Z,11Z,14Z,17Z)); TG(24:0/24:1(15Z)/20:5(5Z,8Z,11Z,14Z,17Z)); TG(24:0/24:1(15Z)/22:5(7Z,10Z,13Z,16Z,19Z)); TG(24:0/24:1(15Z)/22:6(4Z,7Z,10Z,13Z,16Z,19Z)); TG(24:0/24:1(15Z)/O-18:0); TG(24:0/18:2(9Z,12Z)/24:0); TG(24:0/18:2(9Z,12Z)/14:1(9Z))